Aromatic Compound degradation in an organism or community that the file does not name
Subsystem of SRR9206099.asm1 (Gibbons-Lab/2021_microbiome_course_data), a genome-scale metabolic model of an organism or community that the file does not name. It holds 7 reactions and 4 genes.
The model file names no subsystems; reactions are grouped by the subsystem or pathway that their identifiers have in BiGG, VMH, KEGG or MetaCyc, so a group may be only a fragment of its pathway.

1. Benzoate CoA ligase (BCOALIG), EC 6.2.1.25
   ATP + Benzoate + Coenzyme A + 4 H+ => AMP + Benzoyl-CoA + Diphosphate  (cytosol)
   Genes: k141_24_74
   Rhea 10132, 10133; KEGG R01422; MetaNetX MNXR96223

2. Benzoylsuccinyl-CoA thiolase (BSCT)
   Coenzyme A + 4 H+ + O-Succinylbenzoyl-CoA <=> Benzoyl-CoA + Succinyl-CoA  (cytosol)
   MetaNetX MNXR96324

3. Succinyl:benzoate CoA transferase (SUCBZT1)
   Benzoate + 4 H+ + Succinyl-CoA <=> Benzoyl-CoA + Succinate  (cytosol)
   Genes: k141_145_4
   MetaNetX MNXR104614

4. Succinyl:4-hydroxybenzoate CoA transferase (SUCBZT2)
   4-Hydroxybenzoate + Succinyl-CoA <=> 4 hydroxybenoyl CoA + Succinate  (cytosol)
   Genes: k141_145_4
   MetaNetX MNXR104615

5. Benzylsuccinate synthase (BZSS), EC 4.1.99.11
   Fumarate + Toluene <=> Benzylsuccinate  (cytosol)
   Genes: k141_145_18 and k141_74_38
   Rhea 10416, 10417; KEGG R05598; MetaNetX MNXR96369

6. 4-hydroxybenzaldehyde dehydrogenase (VNDH_2), EC 1.2.1.28, 1.2.1.64
   4-Hydroxybenzaldehyde + H2O + Nicotinamide adenine dinucleotide <=> 4-Hydroxybenzoate + 2 H+ + Nicotinamide adenine dinucleotide - reduced  (cytosol)
   Rhea 20305, 20306; KEGG R01293; MetaNetX MNXR105209

7. 4-hydroxybenzoate--coenzyme A ligase (BCOALIG2), EC 6.2.1.27
   4-Hydroxybenzoate + ATP + Coenzyme A => 4 hydroxybenoyl CoA + AMP + Diphosphate  (cytosol)
   Genes: k141_24_74
   Rhea 23116, 23117; KEGG R01300; MetaNetX MNXR96224